Pyrimidine metabolism in an organism that the file does not name
Subsystem of Halo_GEM_v2 (Halo-GEM), a genome-scale metabolic model of an organism that the file does not name. It holds 7 reactions and 11 genes.

1. ATP:2'-deoxy-5-hydroxymethylcytidine-5'-diphosphate phosphotransferase, EC 2.7.4.6
   ATP + 2'-Deoxy-5-hydroxymethylcytidine-5'-diphosphate -> ADP + 2'-deoxy-5-hydroxymethylcytidine-5'-triphosphate  (cytosol)
   Genes: TD01GL000661

2. UTP:ammonia ligase (ADP-forming), EC 6.3.4.2
   Ammonium + ATP + UTP <-> ADP + phosphoric acid + CTP  (cytosol)
   Genes: TD01GL000731

3. cytidine:orthophosphate alpha-D-ribosyltransferase, EC 2.4.2.2
   phosphoric acid + Cytidine <-> Cytosine + Alpha-D-Ribose 1-phosphate  (cytosol)
   Genes: TD01GL000925

4. uridine 5'-monophosphate phosphohydrolase, EC 3.1.3.5
   H2O + UMP -> phosphoric acid + Uridine  (cytosol)
   Genes: TD01GL002927 or TD01GL002562 or TD01GL000254

5. (R)-3-ureidoisobutyrate amidohydrolase, EC 3.5.1.6
   (R)-3-Ureidoisobutyrate + H2O <-> Ammonium + CO2 + (R)-3-amino-2-methylpropanoate  (cytosol)
   Genes: TD01GL003387 or TD01GL003366 or TD01GL003344

6. (R)-5,6-dihydrothymine:NAD+ oxidoreductase, EC 1.3.1.1
   (R)-5,6-Dihydrothymine + NAD+ <-> NADH + H+ + Thymine  (cytosol)
   Genes: TD01GL003346 or TD01GL003347

7. R09981
   Ureidoacrylate peracid + NADH + H+ -> Ureidoacrylate + H2O + NAD+  (cytosol)

Genes: TD01GL000661, TD01GL000731, TD01GL002927, TD01GL002562, TD01GL000254, TD01GL000925, TD01GL003387, TD01GL003366, TD01GL003344, TD01GL003346, TD01GL003347